AGORA 1.03 Pseudomonas alcaliphila 34, a genome-scale metabolic model of Pseudomonas alcaliphila 34: subsystems with one or two reactions

- beta-carotene + O2 → 2 All-trans-Retinal in the cytosol. Beta-Carotene Dioxygenase (EC 1.13.11.63, 1.14.99.36), encoded by g.25866.CDS.3210.
- Nicotinamide adenine dinucleotide + All-trans-Retinol ⇌ proton + Nicotinamide adenine dinucleotide - reduced + All-trans-Retinal in the cytosol. Retinol Dehydrogenase (All-Trans) (EC 1.1.1.1, 1.1.1.105), encoded by g.25866.CDS.1658 or g.25866.CDS.4085 or g.25866.CDS.4267 or g.25866.CDS.634 or g.25866.CDS.2532 or g.25866.CDS.329 or g.25866.CDS.1359 or g.25866.CDS.3333.
Subsystem: Vitamin A metabolism

- hydroxymethylglutathione + Nicotinamide adenine dinucleotide ⇌ S-formylglutathionate(1-) + proton + Nicotinamide adenine dinucleotide - reduced in the cytosol. formaldehyde dehydrogenase (EC 1.1.1, 1.1.1.284), encoded by g.25866.CDS.100.
- S-(hydroxymethyl)glutathione(1-) + Nicotinamide adenine dinucleotide phosphate ⇌ S-formylglutathionate(1-) + proton + Nicotinamide adenine dinucleotide phosphate - reduced in the cytosol. S-(hydroxymethyl)glutathione:NADP+ oxidoreductase, encoded by g.25866.CDS.100.
Subsystem: Methane metabolism

- dTTP + D-Glucose 1-phosphate + proton → dTDP-glucose(2-) + Diphosphate in the cytosol. Glucose-1-Phosphate Thymidylyltransferase (EC 2.7.7.24), encoded by g.25866.CDS.1551.
- dTDP-glucose(2-) → dTDP-4-dehydro-6-deoxy-alpha-D-glucose(2-) + Water in the cytosol. DTDPglucose 4, 6-Dehydratase (EC 4.2.1.46), encoded by g.25866.CDS.1606.
Subsystem: Nucleotide sugar metabolism

- L-Glutamyl-tRNA(Glu) + proton + Nicotinamide adenine dinucleotide phosphate - reduced → L-Glutamate 1-semialdehyde + Nicotinamide adenine dinucleotide phosphate + tRNA (Glu) in the cytosol. glutamyl-tRNA reductase (EC 1.2.1.70), encoded by g.25866.CDS.3521.
- ATP + L-glutamate(1-) + tRNA (Glu) → AMP + L-Glutamyl-tRNA(Glu) + Diphosphate in the cytosol. Glutamyl-tRNA synthetase (EC 6.1.1, 6.1.1.17, 6.1.1.24), encoded by g.25866.CDS.2427.
Subsystem: tRNA Charging

- carbon dioxide + Water ⇌ proton + Bicarbonate in the cytosol. Carboxylic Acid Dissociation, encoded by g.25866.CDS.1332 or g.25866.CDS.511.
- Hydrogen peroxide + methanol → formaldehyde + 2 Water in the cytosol. Peroxidase (Multiple Substrates) (EC 1.11.1.21, 1.11.1.6, 1.11.1.7), encoded by (g.25866.CDS.302 or g.25866.CDS.2189 or g.25866.CDS.809 or g.25866.CDS.2077) or g.25866.CDS.809.
Subsystem: Miscellaneous

- 2 proton + Hydroxymethylglutaryl-CoA + 2 Nicotinamide adenine dinucleotide - reduced → Coenzyme A + (R)-mevalonate + 2 Nicotinamide adenine dinucleotide in the cytosol. Hydroxymethylglutaryl CoA reductase (ir), encoded by g.25866.CDS.2023.
- ATP + (R)-mevalonate → (R)-5-phosphonatomevalonate(3-) + ADP + proton in the cytosol. Mevalonate Kinase (ATP) Cytosol, encoded by g.25866.CDS.1394.
Subsystem: Squalene and cholesterol synthesis

- Water + Isochorismate → 2,3-Dihydro-2,3-dihydroxybenzoate + pyruvate in the cytosol. isochorismatase (EC 3.3.2.1), encoded by g.25866.CDS.401 or g.25866.CDS.4653 or g.25866.CDS.212 or g.25866.CDS.524.
Subsystem: Biosynthesis of siderophore group nonribosomal peptides

- L-cysteate(1-) + proton → carbon dioxide + Taurine in the cytosol. 3-Sulfoalanine Carboxy-Lyase (EC 4.1.1.15, 4.1.1.29), encoded by g.25866.CDS.4882.
Subsystem: Taurine and hypotaurine metabolism

- Water + pantetheine → cysteaminium + (R)-Pantothenate in the cytosol. (R)-Pantetheine Amidohydrolase (EC 3.5.1.92), encoded by g.25866.CDS.2269.
Subsystem: CoA catabolism

- choloyl-CoA(4-) + Water → Cholate + Coenzyme A + proton in the cytosol. Palmitoyl Coenzyme A Hydrolase, encoded by g.25866.CDS.3549.
- Nicotinamide adenine dinucleotide + 5beta-cholestane-3alpha,7alpha,26-triol ⇌ proton + Nicotinamide adenine dinucleotide - reduced + 3alpha,7alpha-dihydroxy-5beta-cholestan-26-al in the cytosol. Alcohol Dehydrogenase Bile Acid Biosynthesis, encoded by g.25866.CDS.1658 or g.25866.CDS.634 or g.25866.CDS.2532 or g.25866.CDS.4267 or g.25866.CDS.4085 or g.25866.CDS.3333 or g.25866.CDS.1359 or g.25866.CDS.329.
Subsystem: Bile acid synthesis

- Water + Sedoheptulose 1,7-bisphosphate → hydrogenphosphate + Sedoheptulose 7-phosphate in the cytosol. Sedoheptulose 1,7-bisphosphate 1-phosphohydrolase, encoded by g.25866.CDS.1614.
Subsystem: Carbon fixation in photosynthetic organisms

- Water + Se-Adenosylselenohomocysteine → Adenosine + Selenohomocysteine in the cytosol. Se-Adenosylselenohomocysteine Hydrolase (EC 3.3.1.1), encoded by g.25866.CDS.401 or g.25866.CDS.4653 or g.25866.CDS.212 or g.25866.CDS.524.
- ATP + Water + Selenide → AMP + hydrogenphosphate + Selenophosphate in the cytosol. Selenophosphate Synthase (EC 2.7.9.3), encoded by g.25866.CDS.1704 or g.25866.CDS.2751.
Subsystem: Selenoamino acid metabolism

- Naphthyl-2-methyl-succinic acid + Succinyl-CoA ⇌ Naphthyl-2-methyl-succinyl-CoA + Succinate in the cytosol. Acetyl-CoA:acetoacetyl-CoA transferase, alpha subunit (EC 2.8.3.8), encoded by unknown gene and g.25866.CDS.1813.
Subsystem: Naphthalene degradation

- 3beta-hydroxyandrost-5-en-17-one 3-sulfate(1-) + Water → 3beta-hydroxyandrost-5-en-17-one + proton + sulfate in the cytosol. Steryl-Sulfatase (EC 3.1.6.2), encoded by g.25866.CDS.1848.
Subsystem: Steroid metabolism